One subsystem of Path2Models BMID000000140709, a genome-scale metabolic model of Ochrobactrum anthropi (strain ATCC 49188 / DSM 6882 / NCTC 12168): 3 reactions and 4 genes.
The model assigns no subsystems; reactions are grouped by the KEGG pathway of their KEGG reaction, so a group may be only a fragment of its pathway. Arrows are two-way because the pipeline did not curate directions.

1. 3-hydroxy-5-methylhex-4-enoyl-CoA:NAD+ oxidoreductase, EC 1.1.1.35
   H(+) + NADH(2-) + 5-methyl-3-oxo-4-hexenoyl-CoA <=> 3-hydroxy-5-methylhex-4-enoyl-CoA + NAD(+)  (intracellular)
   Genes: Oant_4031
   KEGG R08094

2. 3-hydroxy-5-methylhex-4-enoyl-CoA hydro-lyase, EC 4.2.1.-, 4.2.1.17
   H2O + (2E)-5-methylhexa-2,4-dienoyl-CoA <=> 3-hydroxy-5-methylhex-4-enoyl-CoA  (intracellular)
   Genes: Oant_0715 or Oant_2535 or Oant_4031
   KEGG R08093

3. 3-hydroxy-3-(4-methylpent-3-en-1-yl)glutaryl-CoA acetate-lyase (7-methyl-3-oxooct-6-enoyl-CoA-forming), EC 4.1.3.26, 4.1.3.4
   4 H(+) + acetate + 7-methyl-3-oxooct-6-enoyl-CoA OK <=> 4 H(+) + 3-hydroxy-3-(4-methylpent-3-en-1-yl)glutaryl-CoA(5-)  (intracellular)
   Genes: Oant_0040
   KEGG R08090

Subsystem: Geraniol degradation